One subsystem of Lactobacillus mucosae LM1 (Tjmoutinho/Lactobacillus), a genome-scale metabolic model of Limosilactobacillus mucosae LM1: 3 reactions and 2 genes.
The model file names no subsystems; reactions are grouped by the subsystem or pathway that their identifiers have in BiGG, VMH, KEGG or MetaCyc, so a group may be only a fragment of its pathway.

1. (R,R)-Butane-2,3-diol:NAD+ oxidoreductase, EC 1.1.1.4
   NAD + BDOH <-> NADH + H+ + ACTN  (cytosol)
   Genes: 1130798_._3_._peg_._796

2. (R)-Acetoin racemase, EC 5.1.2.4
   ACTN <-> (S)-Acetoin  (cytosol)
   Genes: 1130798_._3_._peg_._494

3. Acetoin:NAD+ oxidoreductase, EC 1.1.1.-, 1.1.1.304, 1.1.1.5
   NAD + ACTN <-> NADH + H+ + DTYL  (cytosol)
   Genes: 1130798_._3_._peg_._796

Genes: 1130798_._3_._peg_._796, 1130798_._3_._peg_._494

Subsystem: Butanoate metabolism